Tropane, piperidine and pyridine alkaloid biosynthesis in Thermus thermophilus (strain HB27 / ATCC BAA-163 / DSM 7039)
Subsystem of Path2Models BMID000000140556, a genome-scale metabolic model of Thermus thermophilus (strain HB27 / ATCC BAA-163 / DSM 7039). It holds 2 reactions and 5 genes.
The model assigns no subsystems; reactions are grouped by the KEGG pathway of their KEGG reaction, so a group may be only a fragment of its pathway. Arrows are two-way because the pipeline did not curate directions.

reaction | equation | compartment | EC | gene rule | PMID
MNXR32168_i: L-Phenylalanine:2-oxoglutarate aminotransferase | 2-oxoglutarate + L-phenylalanine ⇌ keto-phenylpyruvate + L-glutamate | intracellular | 2.6.1.1, 2.6.1.24, 2.6.1.42, 2.6.1.5, 2.6.1.57, 2.6.1.58, 2.6.1.60, 2.6.1.7, 2.6.1.9 | TTC0060 or TT_P0022 or TTC1960 or MetaCyc_GCAT_1671_MONOMER or MetaCyc_GCAT_2004_MONOMER | -
MNXR8072_i: L-phenylalanine:pyruvate aminotransferase | pyruvate + L-phenylalanine ⇌ keto-phenylpyruvate + L-alanine zwitterion | intracellular | 2.6.1.58 | TTC0060 or TTC1960 or TT_P0022 | -

Genes: TTC0060, TT_P0022, TTC1960, MetaCyc_GCAT_1671_MONOMER, MetaCyc_GCAT_2004_MONOMER